workspaceTestingODEs (franciscozorrilla/Chalmers-iGEM2018): Valine, leucine and isoleucine biosynthesis
Organism: an organism or community that the file does not name
6 reactions.
The model file names no subsystems; reactions are grouped by the subsystem or pathway that their identifiers have in BiGG, VMH, KEGG or MetaCyc, so a group may be only a fragment of its pathway.

- 4-Methyl-2-oxopentanoate + CO2 <-> 3-Carboxy-4-methyl-2-oxopentanoate in the c_msi. Spontaneous Rxn, no gene assigned.
- 3-Carboxy-2-hydroxy-4-methylpentanoate <-> 2-Isopropylmaleate + H2O in the c_msi. 3-Isopropylmalate hydro-lyase, no gene assigned.
- 2-Methylmaleate + H2O <-> (R)-2-Methylmalate in the c_msi. R 2 Methylmalate hydro lyase, no gene assigned.
- 2-Methylmaleate + H2O <-> D-erythro-3-Methylmalate in the c_msi. 3-isopropylmalate, no gene assigned.
- 2-Oxobutanoate + CO2 + NADH <-> NAD+ + D-erythro-3-Methylmalate in the c_msi. (2R,3S)-3-methylmalate:NAD+ oxidoreductase, no gene assigned.
- Acetyl-CoA + H2O + Pyruvate -> (R)-2-Methylmalate + CoA in the c_msi. D-citramalate synthase, no gene assigned.